# Fluorobenzoate degradation - Cycloclasticus sp. PY97N
KEGG pathway cyy00364
Organism: Cycloclasticus sp. PY97N (Prokaryotes > Bacteria > other Gammaproteobacteria > Cycloclasticus)
Genes are placed on KEGG's reference pathway by orthology. The organism may not use every step.
Only part of this genome's gene assignments is listed here.
Class: Metabolism > Xenobiotics biodegradation and metabolism

Reactions
- 2-Fluorobenzoate => 2-Fluorocyclohexadiene-cis,cis-1,2-diol-1-carboxylate. 2-Fluorobenzoate + NADH + H+ + Oxygen <=> 2-Fluorocyclohexadiene-cis,cis-1,2-diol-1-carboxylate + NAD+ (R08100, EC 1.14.12.10). Catalysed by benzoate/toluate 1,2-dioxygenase subunit alpha: CPC19_07890, CPC19_10555; benzoate/toluate 1,2-dioxygenase subunit beta: CPC19_01840, CPC19_07885, CPC19_10550.
- 2-Fluorobenzoate => 6-Fluorocyclohexadiene-cis,cis-1,2-diol-1-carboxylate. 2-Fluorobenzoate + NADH + H+ + Oxygen <=> 6-Fluorocyclohexadiene-cis,cis-1,2-diol-1-carboxylate + NAD+ (R08101, EC 1.14.12.10). Catalysed by benzoate/toluate 1,2-dioxygenase subunit alpha: CPC19_07890, CPC19_10555; benzoate/toluate 1,2-dioxygenase subunit beta: CPC19_01840, CPC19_07885, CPC19_10550.
- 3-Fluorobenzoate => 3-Fluorocyclohexadiene-cis,cis-1,2-diol-1-carboxylate. 3-Fluorobenzoate + NADH + Oxygen + H+ <=> 3-Fluorocyclohexadiene-cis,cis-1,2-diol-1-carboxylate + NAD+ (R08108, EC 1.14.12.10). Catalysed by benzoate/toluate 1,2-dioxygenase subunit alpha: CPC19_07890, CPC19_10555; benzoate/toluate 1,2-dioxygenase subunit beta: CPC19_01840, CPC19_07885, CPC19_10550.
- 3-Fluorocyclohexadiene-cis,cis-1,2-diol-1-carboxylate => 3-Fluorocatechol. 3-Fluorocyclohexadiene-cis,cis-1,2-diol-1-carboxylate + NAD+ <=> 3-Fluorocatechol + NADH + CO2 + H+ (R08111, EC 1.3.1.25). Catalysed by dihydroxycyclohexadiene carboxylate dehydrogenase: CPC19_01575.
- 3-Fluorobenzoate => 5-Fluorocyclohexadiene-cis,cis-1,2-diol-1-carboxylate. 3-Fluorobenzoate + NADH + H+ + Oxygen <=> 5-Fluorocyclohexadiene-cis,cis-1,2-diol-1-carboxylate + NAD+ (R08109, EC 1.14.12.10). Catalysed by benzoate/toluate 1,2-dioxygenase subunit alpha: CPC19_07890, CPC19_10555; benzoate/toluate 1,2-dioxygenase subunit beta: CPC19_01840, CPC19_07885, CPC19_10550.
- 5-Fluorocyclohexadiene-cis,cis-1,2-diol-1-carboxylate => 4-Fluorocatechol. 5-Fluorocyclohexadiene-cis,cis-1,2-diol-1-carboxylate + NAD+ <=> 4-Fluorocatechol + NADH + CO2 + H+ (R08112, EC 1.3.1.25). Catalysed by dihydroxycyclohexadiene carboxylate dehydrogenase: CPC19_01575.
- 4-Fluorobenzoate => 4-Fluorocyclohexadiene-cis,cis-1,2-diol-1-carboxylate. 4-Fluorobenzoate + NADH + H+ + Oxygen <=> 4-Fluorocyclohexadiene-cis,cis-1,2-diol-1-carboxylate + NAD+ (R08110, EC 1.14.12.10). Catalysed by benzoate/toluate 1,2-dioxygenase subunit alpha: CPC19_07890, CPC19_10555; benzoate/toluate 1,2-dioxygenase subunit beta: CPC19_01840, CPC19_07885, CPC19_10550.
- 4-Fluorocyclohexadiene-cis,cis-1,2-diol-1-carboxylate => 4-Fluorocatechol. 4-Fluorocyclohexadiene-cis,cis-1,2-diol-1-carboxylate + NAD+ <=> 4-Fluorocatechol + NADH + CO2 + H+ (R08113, EC 1.3.1.25). Catalysed by dihydroxycyclohexadiene carboxylate dehydrogenase: CPC19_01575.
